A KEGG organism pathway
Organism: Staphylococcus aureus subsp. aureus Z172 (MRSA/VISA) (Prokaryotes > Bacteria > Bacilli > Staphylococcus)
Derived from the reference map by orthology, which does not show that the pathway is active here.

Reaction sequence 1
Step 1: UMP <=> UDP. ATP + UMP <=> ADP + UDP (R00158, EC 2.7.4.22). Catalysed by uridylate kinase: pyrH (SAZ172_1262).
Step 2: UDP <=> UTP. ATP + UDP <=> ADP + UTP (R00156, EC 2.7.4.6). Catalysed by nucleoside-diphosphate kinase: ndk (SAZ172_1480).
Step 3: UTP => CTP. ATP + UTP + Ammonia <=> ADP + Orthophosphate + CTP (R00571, EC 6.3.4.2). Catalysed by CTP synthase: pyrG (SAZ172_2231). Alternatively: ATP + UTP + L-Glutamine + H2O <=> ADP + Orthophosphate + CTP + L-Glutamate (R00573, EC 6.3.4.2). Catalysed by CTP synthase: pyrG.
Step 4: CTP <=> CDP. ATP + CDP <=> ADP + CTP (R00570, EC 2.7.4.6). Catalysed by nucleoside-diphosphate kinase: ndk.

Reaction sequence 2
Step 1: ADP => dADP. dADP + Thioredoxin disulfide + H2O <=> Thioredoxin + ADP (R02017, EC 1.17.4.1). Catalysed by ribonucleoside-diphosphate reductase alpha chain: rir1 (SAZ172_0742), SAZ172_2057; ribonucleoside-diphosphate reductase beta chain: rir2 (SAZ172_0743), SAZ172_2055.
Step 2: dADP => dATP. ATP + dADP <=> ADP + dATP (R01137, EC 2.7.4.6). Catalysed by nucleoside-diphosphate kinase: ndk.
Step 3: New starting compound: GDP => dGDP. dGDP + Thioredoxin disulfide + H2O <=> GDP + Thioredoxin (R02019, EC 1.17.4.1). Catalysed by ribonucleoside-diphosphate reductase alpha chain: rir1, SAZ172_2057; ribonucleoside-diphosphate reductase beta chain: rir2, SAZ172_2055.
Step 4: dGDP => dGTP. ATP + dGDP <=> ADP + dGTP (R01857, EC 2.7.4.6). Catalysed by nucleoside-diphosphate kinase: ndk.
Step 5: New starting compound: CDP => dCDP. dCDP + Thioredoxin disulfide + H2O <=> Thioredoxin + CDP (R02024, EC 1.17.4.1). Catalysed by ribonucleoside-diphosphate reductase alpha chain: rir1, SAZ172_2057; ribonucleoside-diphosphate reductase beta chain: rir2, SAZ172_2055.
Step 6: dCDP <=> dCTP. ATP + dCDP <=> ADP + dCTP (R02326, EC 2.7.4.6). Catalysed by nucleoside-diphosphate kinase: ndk.
Step 7: New starting compound: UDP => dUDP. dUDP + Thioredoxin disulfide + H2O <=> Thioredoxin + UDP (R02018, EC 1.17.4.1). Catalysed by ribonucleoside-diphosphate reductase alpha chain: rir1, SAZ172_2057; ribonucleoside-diphosphate reductase beta chain: rir2, SAZ172_2055.
Step 8: dUDP <=> dUTP. ATP + dUDP <=> ADP + dUTP (R02331, EC 2.7.4.6). Catalysed by nucleoside-diphosphate kinase: ndk.

Reaction sequence 3
Step 1: L-Glutamine => Carbamoyl phosphate. 2 ATP + L-Glutamine + HCO3- + H2O <=> 2 ADP + Orthophosphate + L-Glutamate + Carbamoyl phosphate (R00575, EC 6.3.5.5). Catalysed by carbamoyl-phosphate synthase large subunit: pyrAB (SAZ172_1206); carbamoyl-phosphate synthase small subunit: pyrAA (SAZ172_1205).
Step 2: Carbamoyl phosphate => N-Carbamoyl-L-aspartate. Carbamoyl phosphate + L-Aspartate <=> Orthophosphate + N-Carbamoyl-L-aspartate (R01397, EC 2.1.3.2). Catalysed by aspartate carbamoyltransferase catalytic subunit: pyrB (SAZ172_1203).
Step 3: N-Carbamoyl-L-aspartate <=> (S)-Dihydroorotate. (S)-Dihydroorotate + H2O <=> N-Carbamoyl-L-aspartate (R01993, EC 3.5.2.3). Catalysed by dihydroorotase: pyrC (SAZ172_1204).
Step 4: (S)-Dihydroorotate <=> Orotate. (S)-Dihydroorotate + Fumarate <=> Orotate + Succinate (R01867, EC 1.3.98.1). Catalysed by dihydroorotate dehydrogenase (fumarate): SAZ172_2709.
Step 5: Orotate + 5-Phospho-alpha-D-ribose 1-diphosphate <=> Orotidine 5'-phosphate. Orotidine 5'-phosphate + Diphosphate <=> Orotate + 5-Phospho-alpha-D-ribose 1-diphosphate (R01870, EC 2.4.2.10). Catalysed by orotate phosphoribosyltransferase: pyrE (SAZ172_1208).
Step 6: Orotidine 5'-phosphate => UMP. Orotidine 5'-phosphate <=> UMP + CO2 (R00965, EC 4.1.1.23). Catalysed by orotidine-5'-phosphate decarboxylase: pyrF (SAZ172_1207).

Reaction sequence 4 (genes listed for only part of it)
Step 1: UDP => dUDP. Reaction R02018 (rir1, SAZ172_2057, rir2, SAZ172_2055), as in step 7 of reaction sequence 2.
Step 2: dUDP <=> dUTP. Reaction R02331 (ndk), as in step 8 of reaction sequence 2.
Step 3: dUTP => dUMP. Reaction R02100. No gene is listed for this step.
Step 4: dUMP => dTMP. dUMP + 5,10-Methylenetetrahydrofolate <=> Dihydrofolate + dTMP (R02101, EC 2.1.1.45). Catalysed by thymidylate synthase: thyA (SAZ172_1440).
Step 5: dTMP => dTDP. ATP + dTMP <=> ADP + dTDP (R02094, EC 2.7.4.9). Catalysed by dTMP kinase: tmk (SAZ172_0483).
Step 6: dTDP <=> dTTP. ATP + dTDP <=> ADP + dTTP (R02093, EC 2.7.4.6). Catalysed by nucleoside-diphosphate kinase: ndk.

Further reactions
- Uracil => UMP. UMP + Diphosphate <=> Uracil + 5-Phospho-alpha-D-ribose 1-diphosphate (R00966, EC 2.4.2.9). Catalysed by uracil phosphoribosyltransferase: upp (SAZ172_2216); pyrimidine operon attenuation protein / uracil phosphoribosyltransferase: pyrR (SAZ172_1201).
- Uridine => UMP. ATP + Uridine <=> ADP + UMP (R00964, EC 2.7.1.48). Catalysed by uridine kinase: udk (SAZ172_1624).
- Uracil <=> Pseudouridine 5'-phosphate. Uracil + D-Ribose 5-phosphate <=> Pseudouridine 5'-phosphate + H2O (R01055, EC 4.2.1.70). Catalysed by pseudouridylate synthase: SAZ172_0312.
- Uridine => UMP. UTP + Uridine <=> UDP + UMP (R00967). Catalysed by uridine kinase: udk.
- Uridine => UMP. GTP + Uridine <=> GDP + UMP (R00968, EC 2.7.1.48). Catalysed by uridine kinase: udk.
- Uridine => UMP. ITP + Uridine <=> IDP + UMP (R00970). Catalysed by uridine kinase: udk.
- Uridine <=> Uracil. Uridine + Orthophosphate <=> Uracil + alpha-D-Ribose 1-phosphate (R01876, EC 2.4.2.2). Catalysed by pyrimidine-nucleoside phosphorylase: pyn (SAZ172_2240).
- Uridine => UMP. dGTP + Uridine <=> dGDP + UMP (R01880). Catalysed by uridine kinase: udk.
- Uridine => UMP. dTTP + Uridine <=> dTDP + UMP (R02097). Catalysed by uridine kinase: udk.
- Uridine => UMP. dCTP + Uridine <=> dCDP + UMP (R02327). Catalysed by uridine kinase: udk.
- Uridine => UMP. dUTP + Uridine <=> dUDP + UMP (R02332). Catalysed by uridine kinase: udk.
- dUMP => dUDP. ATP + dUMP <=> ADP + dUDP (R02098, EC 2.7.4.9). Catalysed by dTMP kinase: tmk.
- Deoxyuridine => dUMP. ATP + Deoxyuridine <=> ADP + dUMP (R02099, EC 2.7.1.21). Catalysed by thymidine kinase: SAZ172_2223.
- Deoxyuridine <=> Uracil. Deoxyuridine + Orthophosphate <=> Uracil + 2-Deoxy-D-ribose 1-phosphate (R02484, EC 2.4.2.2). Catalysed by pyrimidine-nucleoside phosphorylase: pyn.
- Thymidine => dTMP. ATP + Thymidine <=> ADP + dTMP (R01567, EC 2.7.1.21). Catalysed by thymidine kinase: SAZ172_2223.
- Thymidine <=> Thymine + 2-Deoxy-D-ribose 1-phosphate. Thymidine + Orthophosphate <=> Thymine + 2-Deoxy-D-ribose 1-phosphate (R01570, EC 2.4.2.2). Catalysed by pyrimidine-nucleoside phosphorylase: pyn.
- UTP => dUTP. UTP + Formate <=> dUTP + CO2 + H2O (R11635, EC 1.1.98.6). Catalysed by ribonucleoside-triphosphate reductase (formate): nrdD (SAZ172_2734).
- Cytosine <=> Cytidine. Cytidine + Orthophosphate <=> Cytosine + alpha-D-Ribose 1-phosphate (R02296, EC 2.4.2.2). Catalysed by pyrimidine-nucleoside phosphorylase: pyn.
- Cytidine => CMP. ATP + Cytidine <=> ADP + CMP (R00513, EC 2.7.1.48). Catalysed by uridine kinase: udk.
- Cytidine => CMP. UTP + Cytidine <=> UDP + CMP (R00516). Catalysed by uridine kinase: udk.
- CMP <=> CDP. ATP + CMP <=> ADP + CDP (R00512, EC 2.7.4.25). Catalysed by CMP/dCMP kinase: cmk (SAZ172_1489).
- dCMP => dUMP. dCMP + H2O <=> dUMP + Ammonia (R01663, EC 3.5.4.12). Catalysed by dCMP deaminase: SAZ172_1601.
- Deoxycytidine => dCMP. ATP + Deoxycytidine <=> ADP + dCMP (R01666, EC 2.7.1.74). Catalysed by deoxyadenosine/deoxycytidine kinase: SAZ172_0559.
- dCMP <=> dCDP. ATP + dCMP <=> ADP + dCDP (R01665, EC 2.7.4.25). Catalysed by CMP/dCMP kinase: cmk.
- 2'-Deoxy-5-hydroxymethylcytidine-5'-diphosphate => 2'-Deoxy-5-hydroxymethylcytidine-5'-triphosphate. 2'-Deoxy-5-hydroxymethylcytidine-5'-diphosphate + ATP <=> 2'-Deoxy-5-hydroxymethylcytidine-5'-triphosphate + ADP (R00139, EC 2.7.4.6). Catalysed by nucleoside-diphosphate kinase: ndk.
- Deoxycytidine => Deoxyuridine. Deoxycytidine + H2O <=> Deoxyuridine + Ammonia (R02485, EC 3.5.4.5). Catalysed by cytidine deaminase: cdd (SAZ172_1581).
- Cytidine => CMP. GTP + Cytidine <=> GDP + CMP (R00517, EC 2.7.1.48). Catalysed by uridine kinase: udk.
- Cytidine => CMP. dATP + Cytidine <=> dADP + CMP (R01548). Catalysed by uridine kinase: udk.
- Cytidine => Uridine. Cytidine + H2O <=> Uridine + Ammonia (R01878, EC 3.5.4.5). Catalysed by cytidine deaminase: cdd.
- Cytidine => CMP. dGTP + Cytidine <=> dGDP + CMP (R02091). Catalysed by uridine kinase: udk.
- Cytidine => CMP. dCTP + Cytidine <=> dCDP + CMP (R02371). Catalysed by uridine kinase: udk.
- Cytidine => CMP. dUTP + Cytidine <=> dUDP + CMP (R02372). Catalysed by uridine kinase: udk.
- CTP => dCTP. CTP + Formate <=> dCTP + CO2 + H2O (R11636, EC 1.1.98.6). Catalysed by ribonucleoside-triphosphate reductase (formate): nrdD.
- 2',3'-Cyclic UMP => 3'-UMP. 2',3'-Cyclic UMP + H2O <=> 3'-UMP (R03538, EC 3.1.4.16). Catalysed by 2',3'-cyclic-nucleotide 2'-phosphodiesterase / 3'-nucleotidase: SAZ172_0155; 2',3'-cyclic-nucleotide 2'-phosphodiesterase: SAZ172_1292.
- 3'-UMP => Uridine. 3'-UMP + H2O <=> Uridine + Orthophosphate (R01877, EC 3.1.3.6). Catalysed by 2',3'-cyclic-nucleotide 2'-phosphodiesterase / 3'-nucleotidase: SAZ172_0155.
- 2',3'-Cyclic CMP => 3'-CMP. 2',3'-Cyclic CMP + H2O <=> 3'-CMP (R03929, EC 3.1.4.16). Catalysed by 2',3'-cyclic-nucleotide 2'-phosphodiesterase / 3'-nucleotidase: SAZ172_0155; 2',3'-cyclic-nucleotide 2'-phosphodiesterase: SAZ172_1292.
- 3'-CMP => Cytidine. 3'-CMP + H2O <=> Cytidine + Orthophosphate (R02370, EC 3.1.3.6). Catalysed by 2',3'-cyclic-nucleotide 2'-phosphodiesterase / 3'-nucleotidase: SAZ172_0155.

Compounds on the reference map, across all species
UDP; DNA; RNA; CMP; CTP; L-Glutamine; UTP; Urea; beta-Alanine; UMP; Uracil; CDP; 5-Phospho-alpha-D-ribose 1-diphosphate; Carbamoyl phosphate; Thymine; Thymidine; 3-Oxopropanoate; dCMP; Orotate; Uridine; (S)-Dihydroorotate; dTDP; dTMP; dUMP; Cytosine; Malonate; 5,6-Dihydrouracil; N-Carbamoyl-L-aspartate; dCTP; dTTP; dUTP; Cytidine; Deoxyuridine; 2-Deoxy-D-ribose 1-phosphate; dCDP; Barbiturate; Deoxycytidine; 3',5'-Cyclic CMP; 3-Hydroxypropanoate; Orotidine 5'-phosphate; Pseudouridine 5'-phosphate; (R)-3-Amino-2-methylpropanoate; dUDP; 3'-UMP; Carbamate; Pseudouridine; Methylmalonate; 2',3'-Cyclic CMP; 2',3'-Cyclic UMP; 5-Methylcytosine; 3-Ureidopropionate; 5-Hydroxymethyldeoxycytidylate; 5-Methylbarbiturate; 3'-CMP; P1,P4-Bis(5'-uridyl) tetraphosphate; 2'-Deoxy-5-hydroxymethylcytidine-5'-diphosphate; 2'-Deoxy-5-hydroxymethylcytidine-5'-triphosphate; 3-Oxo-3-ureidopropanoate; (Z)-3-Ureidoacrylate peracid; (Z)-3-Peroxyaminoacrylate; Aminoacrylate; Ureidoacrylate; 3-Oxo-3-ureidoisobutyrate; (R)-5,6-Dihydrothymine; (R)-3-Ureidoisobutyrate; 3',5'-Cyclic UMP

The pathway described above: Pyrimidine metabolism - Staphylococcus aureus subsp. aureus Z172 (MRSA/VISA)
KEGG pathway sauz00240
Class: Metabolism > Nucleotide metabolism

Modules complete in this genome
- Pyrimidine ribonucleotide biosynthesis, UMP => UDP/UTP,CDP/CTP (M00052)
- Deoxyribonucleotide biosynthesis, ADP/GDP/CDP/UDP => dATP/dGTP/dCTP/dUTP (M00053)

Related pathways
- Pentose phosphate pathway; Arginine biosynthesis; Alanine, aspartate and glutamate metabolism; Valine, leucine and isoleucine degradation; beta-Alanine metabolism
